A KEGG organism pathway
Organism: Francisella philomiragia O#319-067 (Prokaryotes > Bacteria > other Gammaproteobacteria > Francisella)
Projected from a reference pathway through KEGG orthologs, so not all of it need apply to this organism.

## Reactions
- beta-Alanine => Pantothenate. ATP + (R)-Pantoate + beta-Alanine <=> AMP + Diphosphate + Pantothenate (R02473, EC 6.3.2.1). Catalysed by pantoate--beta-alanine ligase: panC (KU46_1982).
- L-Aspartate => beta-Alanine. L-Aspartate <=> beta-Alanine + CO2 (R00489, EC 4.1.1.11, 4.1.1.15). Catalysed by aspartate 1-decarboxylase: panD (KU46_1983); glutamate decarboxylase: KU46_426.

Name of this pathway: beta-Alanine metabolism - Francisella philomiragia O#319-067
KEGG pathway fpx00410
Class: Metabolism > Metabolism of other amino acids
